Path2Models BMID000000142731: Tropane, piperidine and pyridine alkaloid biosynthesis
Organism: Helicobacter pylori (strain India7)
2 reactions and 1 gene.
The model assigns no subsystems; reactions are grouped by the KEGG pathway of their KEGG reaction, so a group may be only a fragment of its pathway. Arrows are two-way because the pipeline did not curate directions.

1. L-Phenylalanine:2-oxoglutarate aminotransferase (MNXR32168_i), EC 2.6.1.1, 2.6.1.24, 2.6.1.42, 2.6.1.5, 2.6.1.57, 2.6.1.58, 2.6.1.60, 2.6.1.7, 2.6.1.9
   2-oxoglutarate + L-phenylalanine <=> keto-phenylpyruvate + L-glutamate  (intracellular)
   Genes: HPIN_03280

2. L-phenylalanine:pyruvate aminotransferase (MNXR8072_i), EC 2.6.1.58
   pyruvate + L-phenylalanine <=> keto-phenylpyruvate + L-alanine zwitterion  (intracellular)
   Genes: HPIN_03280